A KEGG organism pathway
Organism: Halomonas sp. 1513 (Prokaryotes > Bacteria > other Gammaproteobacteria > Halomonas)
Projected from a reference pathway through KEGG orthologs, so not all of it need apply to this organism.

Reaction sequence 1
(1) Choline => Betaine aldehyde. Choline + Acceptor <=> Betaine aldehyde + Reduced acceptor (R01025, EC 1.1.99.1). Catalysed by choline dehydrogenase: BWR19_06765.
(2) Betaine aldehyde => Betaine. Betaine aldehyde + NAD+ + H2O <=> Betaine + NADH + 2 H+ (R02565, EC 1.2.1.8). Catalysed by betaine-aldehyde dehydrogenase: BWR19_06770, BWR19_08300. Alternatively: Betaine aldehyde + NADP+ + H2O <=> Betaine + NADPH + 2 H+ (R02566, EC 1.2.1.8). Catalysed by betaine-aldehyde dehydrogenase: BWR19_06770, BWR19_08300.

Reaction sequence 2 (genes listed for only part of it)
(1) Tetrahydrofolate <=> 5,10-Methylenetetrahydrofolate. 5,10-Methylenetetrahydrofolate + Glycine + H2O <=> Tetrahydrofolate + L-Serine (R00945, EC 2.1.2.1). Catalysed by glycine hydroxymethyltransferase: glyA (BWR19_04020), glyA (BWR19_05405).
(2) 5,10-Methylenetetrahydrofolate <=> 5,10-Methenyltetrahydrofolate. 5,10-Methylenetetrahydrofolate + NADP+ <=> 5,10-Methenyltetrahydrofolate + NADPH (R01220, EC 1.5.1.5). Catalysed by methylenetetrahydrofolate dehydrogenase (NADP+) / methenyltetrahydrofolate cyclohydrolase: BWR19_09955.
(3) 5,10-Methenyltetrahydrofolate <=> 10-Formyltetrahydrofolate. 5,10-Methenyltetrahydrofolate + H2O <=> 10-Formyltetrahydrofolate + H+ (R01655, EC 3.5.4.9). Catalysed by methylenetetrahydrofolate dehydrogenase (NADP+) / methenyltetrahydrofolate cyclohydrolase: BWR19_09955.
(4) 10-Formyltetrahydrofolate <=> Tetrahydrofolate. Reaction R00943. No gene is listed for this step.

Reaction sequence 3 (genes listed for only part of it)
(1) L-Methionine => S-Adenosyl-L-methionine. Orthophosphate + Diphosphate + S-Adenosyl-L-methionine <=> ATP + L-Methionine + H2O (R00177, EC 2.5.1.6). Catalysed by S-adenosylmethionine synthetase: BWR19_17865.
(2) S-Adenosyl-L-methionine => S-Adenosyl-L-homocysteine. Reaction R04858. No gene is listed for this step.
(3) S-Adenosyl-L-homocysteine => L-Homocysteine. S-Adenosyl-L-homocysteine + H2O <=> Adenosine + L-Homocysteine (R00192, EC 3.13.2.1). Catalysed by adenosylhomocysteinase: BWR19_17860.
(4) L-Serine + L-Homocysteine => L-Cystathionine. Reaction R01290. No gene is listed for this step.

Further reactions
- 5-Methyltetrahydrofolate <=> Tetrahydrofolate. 5-Methyltetrahydrofolate + L-Homocysteine <=> Tetrahydrofolate + L-Methionine (R00946, EC 2.1.1.13). Catalysed by 5-methyltetrahydrofolate--homocysteine methyltransferase: BWR19_09070.
- Tetrahydrofolate <=> 5,10-Methylenetetrahydrofolate. [Protein]-S8-aminomethyldihydrolipoyllysine + Tetrahydrofolate <=> Dihydrolipoylprotein + 5,10-Methylenetetrahydrofolate + Ammonia (R04125, EC 2.1.2.10). Catalysed by glycine cleavage system T protein (aminomethyltransferase): gcvT (BWR19_09410).
- 5,10-Methylenetetrahydrofolate <=> Dihydrofolate. dUMP + 5,10-Methylenetetrahydrofolate <=> Dihydrofolate + dTMP (R02101, EC 2.1.1.45). Catalysed by thymidylate synthase: BWR19_05700.
- Dihydrofolate <=> Tetrahydrofolate. Tetrahydrofolate + NAD+ <=> Dihydrofolate + NADH + H+ (R00936, EC 1.5.1.3). Catalysed by dihydrofolate reductase: BWR19_05705; dihydromonapterin reductase / dihydrofolate reductase: BWR19_02335.
- Dihydrofolate <=> Tetrahydrofolate. Tetrahydrofolate + NADP+ <=> Dihydrofolate + NADPH + H+ (R00939, EC 1.5.1.3). Catalysed by dihydrofolate reductase: BWR19_05705; dihydromonapterin reductase / dihydrofolate reductase: BWR19_02335.
- 5,10-Methylenetetrahydrofolate => 5-Methyltetrahydrofolate. 5-Methyltetrahydrofolate + NAD+ <=> 5,10-Methylenetetrahydrofolate + NADH + H+ (R07168, EC 1.5.1.54). Catalysed by methylenetetrahydrofolate reductase (NADH): BWR19_17850.
- 5,10-Methenyltetrahydrofolate => Folinic acid. Folinic acid <=> 5,10-Methenyltetrahydrofolate + H2O (R02300, EC 2.1.2.10). Catalysed by glycine cleavage system T protein (aminomethyltransferase): gcvT.
- Folinic acid => 5,10-Methenyltetrahydrofolate. ATP + Folinic acid + H+ <=> ADP + Orthophosphate + 5,10-Methenyltetrahydrofolate (R02301, EC 6.3.3.2). Catalysed by 5-formyltetrahydrofolate cyclo-ligase: BWR19_00100.
- 5,10-Methenyltetrahydrofolate => Tetrahydrofolate. 5'-Phosphoribosylglycinamide + 5,10-Methenyltetrahydrofolate + H2O <=> 5'-Phosphoribosyl-N-formylglycinamide + Tetrahydrofolate (R04326, EC 2.1.2.2). Catalysed by phosphoribosylglycinamide formyltransferase 1: BWR19_10615.
- 10-Formyltetrahydrofolate => Tetrahydrofolate. 10-Formyltetrahydrofolate + H2O <=> Formate + Tetrahydrofolate (R00944, EC 3.5.1.10). Catalysed by formyltetrahydrofolate deformylase: BWR19_04045, BWR19_10450.
- 10-Formyltetrahydrofolate <=> Tetrahydrofolate. 10-Formyltetrahydrofolate + 5'-Phosphoribosylglycinamide <=> Tetrahydrofolate + 5'-Phosphoribosyl-N-formylglycinamide (R04325, EC 2.1.2.2). Catalysed by phosphoribosylglycinamide formyltransferase 1: BWR19_10615.
- 10-Formyltetrahydrofolate <=> Tetrahydrofolate. 10-Formyltetrahydrofolate + 1-(5'-Phosphoribosyl)-5-amino-4-imidazolecarboxamide <=> Tetrahydrofolate + 1-(5'-Phosphoribosyl)-5-formamido-4-imidazolecarboxamide (R04560, EC 2.1.2.3). Catalysed by phosphoribosylaminoimidazolecarboxamide formyltransferase / IMP cyclohydrolase: BWR19_07585.
- Folate => Tetrahydrofolate. Tetrahydrofolate + 2 NAD+ <=> Folate + 2 NADH + 2 H+ (R00937, EC 1.5.1.3). Catalysed by dihydrofolate reductase: BWR19_05705.
- Folate => Tetrahydrofolate. Tetrahydrofolate + 2 NADP+ <=> Folate + 2 NADPH + 2 H+ (R00940, EC 1.5.1.3). Catalysed by dihydrofolate reductase: BWR19_05705.
- Folate <=> Dihydrofolate. Dihydrofolate + NAD+ <=> Folate + NADH + H+ (R02235, EC 1.5.1.3). Catalysed by dihydrofolate reductase: BWR19_05705.
- Folate <=> Dihydrofolate. Dihydrofolate + NADP+ <=> Folate + NADPH + H+ (R02236, EC 1.5.1.3). Catalysed by dihydrofolate reductase: BWR19_05705.

Other genes on the map
- BWR19_09425: glycine dehydrogenase (aminomethyl-transferring) [K00281; EC 1.4.4.2]
- BWR19_14195: dihydrolipoyl dehydrogenase [K00382; EC 1.8.1.4]
- BWR19_09420: glycine cleavage system protein H [K02437]

This pathway is One carbon pool by folate - Halomonas sp. 1513.
KEGG pathway halo00670
Class: Metabolism > Metabolism of cofactors and vitamins

Modules complete in this genome
- Betaine biosynthesis, choline => betaine (M00555)
- Glycine cleavage system (M00621)
